Pathway: Mismatch repair - Thermoanaerobacter sp. X513
KEGG pathway thx03430
Organism: Thermoanaerobacter sp. X513 (Prokaryotes > Bacteria > Clostridia > Thermoanaerobacter)
The steps and any description are KEGG's general ones. This genome's genes are matched to them by orthology.
Class: Genetic Information Processing > Replication and repair

[Genes]
Thet_1289: DNA mismatch repair protein MutS [K03555]
Thet_0890: MutS2 family protein [K07456]
Thet_1288: DNA mismatch repair protein MutL [K03572]
Thet_0590: ATP-dependent DNA helicase PcrA [K03657; EC 5.6.2.4]
Thet_1367: exodeoxyribonuclease VII, large subunit [K03601; EC 3.1.11.6]
Thet_1366: exodeoxyribonuclease VII, small subunit [K03602; EC 3.1.11.6]
Thet_1437: single-stranded-DNA-specific exonuclease RecJ [K07462; EC 3.1.-.-]
Thet_2442: single-strand binding protein [K03111]
Thet_1718: DNA polymerase III, alpha subunit [K02337; EC 2.7.7.7]
Thet_1250: DNA polymerase III, alpha subunit [K03763; EC 2.7.7.7]
Thet_0002: DNA polymerase III, beta subunit [K02338; EC 2.7.7.7]
Thet_0034: DNA polymerase III, subunits gamma and tau [K02343; EC 2.7.7.7]
Thet_0844: DNA polymerase III, delta subunit [K02340; EC 2.7.7.7]
Thet_0091: DNA polymerase III, delta prime subunit [K02341; EC 2.7.7.7]
Thet_0591: DNA ligase, NAD-dependent [K01972; EC 6.5.1.2]
Thet_0506: DNA adenine methylase [K06223; EC 2.1.1.72]
